Path2Models BMID000000142509: Fatty acid biosynthesis
Organism: Naumovozyma castellii (strain ATCC 76901 / CBS 4309 / NBRC 1992 / NRRL Y-12630)
45 reactions and 14 genes.
The model assigns no subsystems; reactions are grouped by the KEGG pathway of their KEGG reaction, so a group may be only a fragment of its pathway. Arrows are two-way because the pipeline did not curate directions.

1. Hexadecanoyl-[acyl-carrier protein]:malonyl-CoA C-acyltransferase(decarboxylating, oxoacyl- and enoyl-reducing) (MNXR1835_i), EC 1.3.1.9, 2.3.1.86
   H(+) + NADH(2-) + trans-Hexadec-2-enoyl-[acp] ⇌ NAD(+) + palmitoyl-[acyl-carrier protein]  (intracellular)
   Genes: NCAS_0J01680
   KEGG R04969

2. R07762 (MNXR36453_i), EC 2.3.1.179, 2.3.1.199, 2.3.1.41
   CO(2) + 3-Oxostearoyl-[acp] + holo-[acyl-carrier protein] ⇌ carboxyacetyl-[acyl-carrier protein] + palmitoyl-[acyl-carrier protein]  (intracellular)
   Genes: NCAS_0E03190 or NCAS_0A02340 or NCAS_0B08500 or NCAS_0J01280
   KEGG R07762

3. Oleoyl-[acyl-carrier protein] hydrolase (MNXR26748_i), EC 2.3.1.85, 3.1.2.14
   H2O + palmitoyl-[acyl-carrier protein] ⇌ H(+) + palmitate + holo-[acyl-carrier protein]  (intracellular)
   Genes: NCAS_0J01680
   KEGG R01706

4. Tetradecanoyl-[acyl-carrier protein]:malonyl-[acyl-carrier-protein] C-acyltransferase (decarboxylating) (MNXR36129_i), EC 2.3.1.179, 2.3.1.180, 2.3.1.41, 2.3.1.85, 2.3.1.86
   CO(2) + 3-oxopalmitoyl-[acyl-carrier protein] + holo-[acyl-carrier protein] ⇌ carboxyacetyl-[acyl-carrier protein] + myristoyl-[acyl-carrier protein]  (intracellular)
   Genes: NCAS_0E03190 or NCAS_0G01260
   KEGG R04968

5. dodecanoyl-[acyl-carrier-protein]:malonyl-[acyl-carrier-protein] C-acyltransferase (decarboxylating) (MNXR54913_i), EC 2.3.1.179, 2.3.1.180, 2.3.1.41, 2.3.1.85, 2.3.1.86
   CO(2) + 3-Oxotetradecanoyl-[acp] + holo-[acyl-carrier protein] ⇌ carboxyacetyl-[acyl-carrier protein] + a dodecanoyl-[acp]  (intracellular)
   Genes: NCAS_0E03190 or NCAS_0G01260
   KEGG R04726

6. Dodecanoyl-[acyl-carrier protein]:malonyl-CoA C-acyltransferase(decarboxylating, oxoacyl- and enoyl-reducing) (MNXR55308_i), EC 1.3.1.9, 2.3.1.86
   H(+) + NADH(2-) + trans-Dodec-2-enoyl-[acp] ⇌ a dodecanoyl-[acp] + NAD(+)  (intracellular)
   Genes: NCAS_0J01680
   KEGG R04724

7. Dodecanoyl-[acyl-carrier protein]: malonyl-CoA C-acyltransferase(decarboxylating, oxoacyl- and enoyl-reducing and thioester-hydrolysing) (MNXR55309_i), EC 1.3.1.10, 2.3.1.85
   H(+) + trans-Dodec-2-enoyl-[acp] + NADPH ⇌ NADP(+) + a dodecanoyl-[acp]  (intracellular)
   Genes: NCAS_0J01680
   KEGG R04725

8. (3R)-3-Hydroxypalmitoyl-[acyl-carrier-protein]:NADP+ oxidoreductase (MNXR190_i), EC 1.1.1.100, 2.3.1.85, 2.3.1.86
   H(+) + 3-oxopalmitoyl-[acyl-carrier protein] + NADPH ⇌ (3R)-3-Hydroxypalmitoyl-[acyl-carrier protein] + NADP(+)  (intracellular)
   Genes: NCAS_0G01260
   KEGG R04543

9. (3R)-3-Hydroxypalmitoyl-[acyl-carrier-protein] hydro-lyase (MNXR146_i), EC 2.3.1.85, 2.3.1.86, 4.2.1.59, 4.2.1.61
   H2O + trans-Hexadec-2-enoyl-[acp] ⇌ (3R)-3-Hydroxypalmitoyl-[acyl-carrier protein]  (intracellular)
   Genes: NCAS_0J01680
   KEGG R04544

10. (3R)-3-Hydroxytetradecanoyl-[acyl-carrier-protein]:NADP+ oxidoreductase (MNXR188_i), EC 1.1.1.100, 2.3.1.85, 2.3.1.86
   H(+) + 3-Oxotetradecanoyl-[acp] + NADPH ⇌ (3R)-3-Hydroxytetradecanoyl-[acyl-carrier protein] + NADP(+)  (intracellular)
   Genes: NCAS_0G01260
   KEGG R04566

11. (3R)-3-Hydroxypalmitoyl-[acyl-carrier-protein] hydro-lyase (MNXR144_i), EC 2.3.1.85, 2.3.1.86, 4.2.1.59, 4.2.1.61
   H2O + trans-Tetradec-2-enoyl-[acp] ⇌ (3R)-3-Hydroxytetradecanoyl-[acyl-carrier protein]  (intracellular)
   Genes: NCAS_0J01680
   KEGG R04568

12. (3R)-3-Hydroxydodecanoyl-[acyl-carrier-protein]:NADP+ oxidoreductase (MNXR186_i), EC 1.1.1.100, 2.3.1.85, 2.3.1.86
   H(+) + 3-Oxododecanoyl-[acp] + NADPH ⇌ (R)-3-Hydroxydodecanoyl-[acp] + NADP(+)  (intracellular)
   Genes: NCAS_0G01260
   KEGG R04964

13. (3R)-3-Hydroxybutanoyl-[acyl-carrier-protein] hydro-lyase (MNXR142_i), EC 2.3.1.85, 2.3.1.86, 4.2.1.58, 4.2.1.59, 4.2.1.60, 4.2.1.61
   H2O + trans-Dodec-2-enoyl-[acp] ⇌ (R)-3-Hydroxydodecanoyl-[acp]  (intracellular)
   Genes: NCAS_0J01680
   KEGG R04965

14. (3R)-3-Hydroxydecanoyl-[acyl-carrier-protein]:NADP+ oxidoreductase (MNXR185_i), EC 1.1.1.100, 2.3.1.85, 2.3.1.86
   H(+) + 3-Oxodecanoyl-[acp] + NADPH ⇌ (3R)-3-Hydroxydecanoyl-[acyl-carrier protein] + NADP(+)  (intracellular)
   Genes: NCAS_0G01260
   KEGG R04534

15. (3R)-3-Hydroxybutanoyl-[acyl-carrier-protein] hydro-lyase (MNXR141_i), EC 2.3.1.85, 2.3.1.86, 4.2.1.58, 4.2.1.59, 4.2.1.60, 4.2.1.61
   H2O + trans-Dec-2-enoyl-[acp] ⇌ (3R)-3-Hydroxydecanoyl-[acyl-carrier protein]  (intracellular)
   Genes: NCAS_0J01680
   KEGG R04535

16. (3R)-3-Hydroxyoctanoyl-[acyl-carrier-protein]:NADP+ oxidoreductase (MNXR196_i), EC 1.1.1.100, 2.3.1.85, 2.3.1.86
   H(+) + 3-Oxooctanoyl-[acp] + NADPH ⇌ (3R)-3-Hydroxyoctanoyl-[acyl-carrier protein] + NADP(+)  (intracellular)
   Genes: NCAS_0G01260
   KEGG R04536

17. (3R)-3-Hydroxybutanoyl-[acyl-carrier-protein] hydro-lyase (MNXR152_i), EC 2.3.1.85, 2.3.1.86, 4.2.1.58, 4.2.1.59, 4.2.1.61
   H2O + trans-Oct-2-enoyl-[acp] ⇌ (3R)-3-Hydroxyoctanoyl-[acyl-carrier protein]  (intracellular)
   Genes: NCAS_0J01680
   KEGG R04537

18. (3R)-3-Hydroxyhexanoyl-[acyl-carrier-protein]:NADP+ oxidoreductase (MNXR195_i), EC 1.1.1.100, 2.3.1.85, 2.3.1.86
   H(+) + 3-Oxohexanoyl-[acp] + NADPH ⇌ (R)-3-Hydroxyhexanoyl-[acp] + NADP(+)  (intracellular)
   Genes: NCAS_0G01260
   KEGG R04953

19. (3R)-3-Hydroxybutanoyl-[acyl-carrier-protein] hydro-lyase (MNXR151_i), EC 2.3.1.85, 2.3.1.86, 4.2.1.58, 4.2.1.59
   H2O + trans-Hex-2-enoyl-[acp] ⇌ (R)-3-Hydroxyhexanoyl-[acp]  (intracellular)
   Genes: NCAS_0J01680
   KEGG R04954

20. (3R)-3-Hydroxybutanoyl-[acyl-carrier protein]:NADP+ oxidoreductase (MNXR15709_i), EC 1.1.1.100, 2.3.1.85, 2.3.1.86
   H(+) + acetoacetyl-[acyl-carrier protein] + NADPH ⇌ NADP(+) + (3R)-3-Hydroxybutanoyl-[acyl-carrier protein]  (intracellular)
   Genes: NCAS_0G01260
   KEGG R04533

21. (3R)-3-Hydroxybutanoyl-[acyl-carrier-protein] hydro-lyase (MNXR7646_i), EC 4.2.1.58, 4.2.1.59
   H2O + But-2-enoyl-[acyl-carrier protein] ⇌ (3R)-3-Hydroxybutanoyl-[acyl-carrier protein]  (intracellular)
   Genes: NCAS_0J01680
   KEGG R04428

22. R07763 (MNXR192_i), EC 1.1.1.100
   H(+) + 3-Oxostearoyl-[acp] + NADPH ⇌ 3-Hydroxyoctadecanoyl-[acp] + NADP(+)  (intracellular)
   Genes: NCAS_0B02360
   KEGG R07763

23. R07764 (MNXR148_i), EC 4.2.1.134
   H2O + (2E)-Octadecenoyl-[acp] ⇌ 3-Hydroxyoctadecanoyl-[acp]  (intracellular)
   Genes: NCAS_0A09490
   KEGG R07764

24. Hexadecanoyl-[acyl-carrier protein:malonyl-CoA C-acyltransferase(decarboxylating, oxoacyl- and enoyl-reducing and thioester-hydrolysing) (MNXR1836_i), EC 1.3.1.10, 2.3.1.85
   H(+) + trans-Hexadec-2-enoyl-[acp] + NADPH ⇌ NADP(+) + palmitoyl-[acyl-carrier protein]  (intracellular)
   Genes: NCAS_0J01680
   KEGG R04970

25. Tetradecanoyl-[acyl-carrier protein]:malonyl-CoA C-acyltransferase(decarboxylating, oxoacyl- and enoyl-reducing and thioester-hydrolysing) (MNXR1832_i), EC 1.3.1.10, 2.3.1.85
   H(+) + trans-Tetradec-2-enoyl-[acp] + NADPH ⇌ NADP(+) + myristoyl-[acyl-carrier protein]  (intracellular)
   Genes: NCAS_0J01680
   KEGG R04967

26. Tetradecanoyl-[acyl-carrier protein]:malonyl-CoA C-acyltransferase(decarboxylating, oxoacyl- and enoyl-reducing) (MNXR1831_i), EC 1.3.1.9, 2.3.1.86
   H(+) + NADH(2-) + trans-Tetradec-2-enoyl-[acp] ⇌ myristoyl-[acyl-carrier protein] + NAD(+)  (intracellular)
   Genes: NCAS_0J01680
   KEGG R04966

27. Decanoyl-[acyl-carrier protein]:malonyl-CoA C-acyltransferase(decarboxylating, oxoacyl- and enoyl-reducing) (MNXR1825_i), EC 1.3.1.9, 2.3.1.86
   H(+) + NADH(2-) + trans-Dec-2-enoyl-[acp] ⇌ decanoyl-[acyl-carrier protein] + NAD(+)  (intracellular)
   Genes: NCAS_0J01680
   KEGG R04961

28. Decanoyl-[acyl-carrier protein]:malonyl-[acyl-carrier-protein] C-acyltransferase (decarboxylating) (MNXR36128_i), EC 2.3.1.179, 2.3.1.180, 2.3.1.41, 2.3.1.85, 2.3.1.86
   CO(2) + 3-Oxododecanoyl-[acp] + holo-[acyl-carrier protein] ⇌ decanoyl-[acyl-carrier protein] + carboxyacetyl-[acyl-carrier protein]  (intracellular)
   Genes: NCAS_0E03190 or NCAS_0G01260
   KEGG R04963

29. Decanoyl-[acyl-carrier protein]:malonyl-CoA C-acyltransferase(decarboxylating, oxoacyl- and enoyl-reducing and thioester-hydrolysing) (MNXR1826_i), EC 1.3.1.10, 2.3.1.85
   H(+) + trans-Dec-2-enoyl-[acp] + NADPH ⇌ decanoyl-[acyl-carrier protein] + NADP(+)  (intracellular)
   Genes: NCAS_0J01680
   KEGG R04962

30. Octanoyl-[acyl-carrier protein]:malonyl-CoA C-acyltransferase(decarboxylating, oxoacyl- and enoyl-reducing and thioester-hydrolysing) (MNXR1848_i), EC 1.3.1.10, 2.3.1.85
   H(+) + trans-Oct-2-enoyl-[acp] + NADPH ⇌ NADP(+) + octanoyl-[acyl-carrier protein]  (intracellular)
   Genes: NCAS_0J01680
   KEGG R04959

31. Hexanoyl-[acyl-carrier protein]:oxoacyl- and enoyl-reducing and thioester-hydrolysing) (MNXR1846_i), EC 1.3.1.10, 2.3.1.85
   H(+) + trans-Hex-2-enoyl-[acp] + NADPH ⇌ Hexanoyl-[acp] + NADP(+)  (intracellular)
   Genes: NCAS_0J01680
   KEGG R04956

32. hexanoyl-[acyl-carrier protein]:malonyl-[acyl-carrier-protein] C-acyltransferase (decarboxylating) (MNXR36126_i), EC 2.3.1.179, 2.3.1.180, 2.3.1.41, 2.3.1.85, 2.3.1.86
   CO(2) + 3-Oxooctanoyl-[acp] + holo-[acyl-carrier protein] ⇌ carboxyacetyl-[acyl-carrier protein] + Hexanoyl-[acp]  (intracellular)
   Genes: NCAS_0E03190 or NCAS_0G01260
   KEGG R04957

33. Hexanoyl-[acyl-carrier protein]:malonyl-CoA C-acyltransferase(decarboxylating, oxoacyl- and enoyl-reducing) (MNXR1845_i), EC 1.3.1.9, 2.3.1.86
   H(+) + NADH(2-) + trans-Hex-2-enoyl-[acp] ⇌ Hexanoyl-[acp] + NAD(+)  (intracellular)
   Genes: NCAS_0J01680
   KEGG R04955

34. Octanoyl-[acyl-carrier protein]:malonyl-CoA C-acyltransferase(decarboxylating, oxoacyl- and enoyl-reducing) (MNXR1847_i), EC 1.3.1.9, 2.3.1.86
   H(+) + NADH(2-) + trans-Oct-2-enoyl-[acp] ⇌ NAD(+) + octanoyl-[acyl-carrier protein]  (intracellular)
   Genes: NCAS_0J01680
   KEGG R04958

35. Butyryl-[acyl-carrier protein]:malonyl-CoA C-acyltransferase(decarboxylating, oxoacyl- and enoyl-reducing) (MNXR1843_i), EC 1.3.1.9, 2.3.1.86
   H(+) + NADH(2-) + But-2-enoyl-[acyl-carrier protein] ⇌ Butyryl-[acp] + NAD(+)  (intracellular)
   Genes: NCAS_0J01680
   KEGG R04429

36. butyryl-[acyl-carrier protein]:malonyl-[acyl-carrier-protein] C-acyltransferase (decarboxylating) (MNXR36125_i), EC 2.3.1.179, 2.3.1.180, 2.3.1.41, 2.3.1.85, 2.3.1.86
   CO(2) + 3-Oxohexanoyl-[acp] + holo-[acyl-carrier protein] ⇌ carboxyacetyl-[acyl-carrier protein] + Butyryl-[acp]  (intracellular)
   Genes: NCAS_0E03190 or NCAS_0G01260
   KEGG R04952

37. Butyryl-[acyl-carrier protein]:malonyl-CoA C-acyltransferase(decarboxylating, oxoacyl- and enoyl-reducing and thioester-hydrolysing) (MNXR1844_i), EC 1.3.1.10
   H(+) + But-2-enoyl-[acyl-carrier protein] + NADPH ⇌ Butyryl-[acp] + NADP(+)  (intracellular)
   Genes: NCAS_0J01680
   KEGG R04430

38. Octanoyl-[acyl-carrier protein]:malonyl-[acyl-carrier-protein] C-acyltransferase (decarboxylating) (MNXR36127_i), EC 2.3.1.179, 2.3.1.180, 2.3.1.41, 2.3.1.85, 2.3.1.86
   CO(2) + 3-Oxodecanoyl-[acp] + holo-[acyl-carrier protein] ⇌ carboxyacetyl-[acyl-carrier protein] + octanoyl-[acyl-carrier protein]  (intracellular)
   Genes: NCAS_0E03190 or NCAS_0G01260
   KEGG R04960

39. Acyl-[acyl-carrier-protein]:malonyl-[acyl-carrier-protein] C-acyltransferase (decarboxylating) (MNXR36022_i), EC 2.3.1.179, 2.3.1.180, 2.3.1.41, 2.3.1.85, 2.3.1.86
   acetyl-[acyl-carrier protein] + carboxyacetyl-[acyl-carrier protein] ⇌ acetoacetyl-[acyl-carrier protein] + CO(2) + holo-[acyl-carrier protein]  (intracellular)
   Genes: NCAS_0G01260 or NCAS_0E03190
   KEGG R04355

40. Malonyl-CoA:[acyl-carrier-protein] S-malonyltransferase (MNXR35619_i), EC 2.3.1.0, 2.3.1.39, 2.3.1.85, 2.3.1.86
   CoA + carboxyacetyl-[acyl-carrier protein] ⇌ malonyl-CoA(5-) + holo-[acyl-carrier protein]  (intracellular)
   Genes: NCAS_0B01350 or NCAS_0J01680
   KEGG R01626

41. acetyl-CoA:[acyl-carrier-protein] S-acetyltransferase (MNXR35617_i), EC 2.3.1.179, 2.3.1.180, 2.3.1.38, 2.3.1.41, 2.3.1.85, 2.3.1.86
   CoA + acetyl-[acyl-carrier protein] ⇌ acetyl-CoA(4-) + holo-[acyl-carrier protein]  (intracellular)
   Genes: NCAS_0J01680
   KEGG R01624

42. Acetyl-CoA:carbon-dioxide ligase (ADP-forming) (MNXR358_i), EC 6.4.1.2
   H(+) + malonyl-CoA(5-) + ADP + phosphate ⇌ acetyl-CoA(4-) + ATP + bicarbonate  (intracellular)
   Genes: NCAS_0D04380
   KEGG R00742

43. R07765 (MNXR1839_i), EC 1.3.1.93
   H(+) + NADH(2-) + (2E)-Octadecenoyl-[acp] ⇌ Octadecanoyl-[acyl-carrier protein] + NAD(+)  (intracellular)
   Genes: NCAS_0I01880
   KEGG R07765

44. Acyl-[acyl-carrier-protein],hydrogen-donor:oxygen oxidoreductase (MNXR59480_i), EC 1.14.19.2
   Oleoyl-[acyl-carrier protein] + 2 H2O + an oxidized electron acceptor ⇌ Octadecanoyl-[acyl-carrier protein] + AH2 + dioxygen  (intracellular)
   Genes: NCAS_0D03250
   KEGG R03370

45. Palmitate:CoA ligase (AMP-forming) (MNXR2003_i), EC 6.2.1.12, 6.2.1.3
   diphosphate(3-) + AMP + palmitoyl-CoA ⇌ palmitate + CoA + ATP  (intracellular)
   Genes: NCAS_0C00700 or NCAS_0E02040
   KEGG R01280